SRR9221964.asm1 (Gibbons-Lab/2021_microbiome_course_data): Amino acid metabolism: Valine, Leucine and Isoleucine biosynthesis
Organism: an organism or community that the file does not name
3 reactions and 3 genes.
The model file names no subsystems; reactions are grouped by the subsystem or pathway that their identifiers have in BiGG, VMH, KEGG or MetaCyc, so a group may be only a fragment of its pathway.

reaction | equation | compartment | EC | gene rule | PMID
ACLSb: Acetolactate synthase (step 2) | 2-(alpha-Hydroxyethyl)thiamine diphosphate + Pyruvate => (S)-2-Acetolactate + Thiamine diphosphate | cytosol | - | k141_1318_1 or k141_1318_2 | -
KARI_1: Ketol-acid reductoisomerase | (S)-2-Aceto-2-hydroxybutanoate => (R)-3-Hydroxy-3-methyl-2-oxopentanoate | cytosol | - | k141_1318_3 | -
KARI_23dhmp_1: Ketol-acid reductoisomerase, (R)-2,3-Dihydroxy-3-methylpentanoate forming | (R)-3-Hydroxy-3-methyl-2-oxopentanoate + H+ + NADPH => (R)-2,3-Dihydroxy-3-methylpentanoate + NADP+ | cytosol | - | k141_1318_3 | -

Genes: k141_1318_1, k141_1318_2, k141_1318_3